Nucleotides in an organism or community that the file does not name
Subsystem of SRR9206077.asm1 (Gibbons-Lab/2021_microbiome_course_data), a genome-scale metabolic model of an organism or community that the file does not name. It holds 7 reactions and 7 genes.
The model file names no subsystems; reactions are grouped by the subsystem or pathway that their identifiers have in BiGG, VMH, KEGG or MetaCyc, so a group may be only a fragment of its pathway.

1. Adenylate kinase (d form)
   DAMP + DATP <-> 2 DADP  (cytosol)
   Genes: k141_132_112
   MetaNetX MNXR95454

2. 3'-Phospho-5'-adenylyl sulfate 3'-phosphohydrolase, EC 3.1.3.7
   H2O + 3'-Phosphoadenylyl sulfate -> Adenosine 5'-phosphosulfate + Phosphate  (cytosol)
   Genes: k141_8_6
   KEGG R00508; MetaNetX MNXR96322

3. Adenylate kinase
   CMP + CTP <-> 2 CDP  (cytosol)
   Genes: k141_132_112
   MetaNetX MNXR96876

4. Adenylate kinase
   CTP + DCMP <-> CDP + DCDP  (cytosol)
   Genes: k141_132_112
   MetaNetX MNXR97054

5. Nucleoside-diphosphatase (dUDP), EC 3.6.1.23
   DUDP + H2O -> DUMP + H+ + Phosphate  (cytosol)
   Genes: k141_76_17
   MetaNetX MNXR101932

6. Nucleoside-diphosphate kinase (ATP dIDP), EC 2.7.4.6
   ATP + DIDP; 2'-deoxyinosine-5'-diphosphate(3-) <-> ADP + DITP(4-)  (cytosol)
   Genes: k141_132_112 or k141_95_65
   Rhea 30939, 30940; KEGG R03530; MetaNetX MNXR101934

7. Sulfate adenylyltransferase, EC 2.7.7.4
   ATP + H+ + Sulfate -> Adenosine 5'-phosphosulfate + Diphosphate  (cytosol)
   Genes: k141_8_8 or (k141_8_10 and k141_8_9)
   Rhea 18133, 18134; KEGG R00529; MetaNetX MNXR104240